D-Alanine metabolism in Blautia obeum
Subsystem of 40520.94 (emmamglass/ProbioticsAndWomensHealth), a genome-scale metabolic model of Blautia obeum. It holds 3 reactions and 5 genes.
The model file names no subsystems; reactions are grouped by the subsystem or pathway that their identifiers have in BiGG, VMH, KEGG or MetaCyc, so a group may be only a fragment of its pathway.
Identifiers like rrs:RoseRS_2559 are KEGG genes, often of other species, which seem to stand in for this genome's matching genes.

1. ALAR, EC 5.1.1.1
   L-Alanine ⇌ D-Alanine  (cytosol)
   Genes: rrs:RoseRS_2559 or rob:CK5_27970

2. D-Alanine:poly(ribitol phosphate) ligase (AMP-forming), EC 6.1.1.13
   D-Alanine + (Ribitol phosphate)n + ATP ⇌ O-D-Alanyl-poly(ribitol phosphate) + PPi + AMP + H+  (cytosol)
   Genes: byl:A4V09_07160 or byl:A4V09_07170

3. ALAALAr, EC 6.3.2.4
   ATP + 2 D-Alanine → ADP + Phosphate + H+ + Ala-Ala  (cytosol)
   Genes: rob:CK5_15210